Organism: Mus musculus
Category: Metabolite Pathway / Metabolic

Summary:
A triglyceride (TG, triacylglycerol, TAG, or triacylglyceride) is an ester derived from glycerol and three fatty acids. Triglycerides are the main constituents of body fat in humans and other animals, as well as vegetable fat. They are also present in the blood to enable the bidirectional transference of adipose fat and blood glucose from the liver, and are a major component of human skin oils. (Wikipedia) De novo biosynthesis of triglycerides is also known as the phosphatidic acid pathway, and it is mainly associated with the liver and adipose tissue. All membrane-localized enzymes are coloured dark green in the image. First, dihydroxyacetone phosphate (or glycerone phosphate) from glycolysis is used by the cytosolic enzyme glycerol-3-phosphate dehydrogenase [NAD(+)] to synthesize sn-glycerol 3-phosphate. Second, the mitochondrial outer membrane enzyme glycerol-3-phosphate acyltransferase esterifies an acyl-group to the sn-1 position of sn-glycerol 3-phosphate to form 1-acyl-sn-glycerol 3-phosphate (lysophosphatidic acid or LPA). The next three steps are localized to the endoplasmic reticulum membrane. The enzyme 1-acyl-sn-glycerol-3-phosphate acyltransferase converts LPA into phosphatidic acid (1,2-diacyl-sn-glycerol 3-phosphate) by esterifying an acyl-group to the sn-2 position of the glycerol backbone. Next, magnesium-dependent phosphatidate phosphatase catalyzes the conversion of phosphatidic acid into diacylglycerol. Last, the enzyme diacylglycerol O-acyltransferase synthesizes triacylglycerol from diacylglycerol and a fatty acyl-CoA.

Reactions among these elements:
1. Dihydroxyacetone phosphate + NADH => Glycerol 3-phosphate + NAD; catalyst: Glycerol-3-phosphate dehydrogenase [NAD(+)], cytoplasmic (Gpd1)
2. Meadoyl-CoA + Glycerol 3-phosphate => Coenzyme A + LysoPA(20:3(5Z,8Z,11Z)/0:0); catalyst: Glycerol-3-phosphate acyltransferase (Gpam)
3. LysoPA(20:3(5Z,8Z,11Z)/0:0) + Eicosadienoyl-CoA => Coenzyme A + PA(20:3(5Z,8Z,11Z)/20:2(11Z,14Z)); catalyst: 1-Acyl-sn-glycerol-3-phosphate acyltransferase
4. PA(20:3(5Z,8Z,11Z)/20:2(11Z,14Z)) + Water => DG(20:3(5Z,8Z,11Z)/20:2(11Z,14Z)/0:0) + Phosphate; catalyst: Phosphatidate phosphatase
5. DG(20:3(5Z,8Z,11Z)/20:2(11Z,14Z)/0:0) + Clupanodonoyl-CoA => TG(20:3(5Z,8Z,11Z)/20:2(11Z,14Z)/22:5(7Z,10Z,13Z,16Z,19Z)) + Coenzyme A; catalyst: Diacylglycerol O-acyltransferase

Proteins:
Glycerol-3-phosphate dehydrogenase [NAD(+)], cytoplasmic (Gpd1, P13707); Glycerol-3-phosphate dehydrogenase [NAD(+)], cytoplasmic (Gpd1, Q5DTS5); Glycerol-3-phosphate acyltransferase; 1-acyl-sn-glycerol-3-phosphate acyltransferase

Genes in the diagram:
Gpam, Agpat1, Lpin1, Dgat1

Metabolites:
Clupanodonoyl-CoA; Coenzyme A; DG(20:3(5Z,8Z,11Z)/20:2(11Z,14Z)/0:0); Dihydroxyacetone phosphate; Eicosadienoyl-CoA; Glycerol 3-phosphate; Hydrogen Ion; LysoPA(20:3(5Z,8Z,11Z)/0:0); Meadoyl-CoA; NAD; NADH; PA(20:3(5Z,8Z,11Z)/20:2(11Z,14Z)); Phosphate; TG(20:3(5Z,8Z,11Z)/20:2(11Z,14Z)/22:5(7Z,10Z,13Z,16Z,19Z)); Water

References:
PMID 3027100, PMID 3755721, PMID 3015943, PMID 1721057, PMID 16682971, PMID 16141072, PMID 9299423, PMID 14656967, PMID 15367102, PMID 11792863, PMID 11138012, PMID 9789033

Pathway: De Novo Triacylglycerol Biosynthesis TG(20:3(5Z,8Z,11Z)/20:2(11Z,14Z)/22:5(7Z,10Z,13Z,16Z,19Z)) (SMP0141307)